Mannan Metabolism in Klebsiella oxytoca CAV1374
Subsystem of EMBL GEMs Klebsiella oxytoca CAV1374, a genome-scale metabolic model of Klebsiella oxytoca CAV1374. It holds 3 reactions and 1 gene.
The model file names no subsystems; reactions are grouped by the subsystem or pathway that their identifiers have in BiGG, VMH, KEGG or MetaCyc, so a group may be only a fragment of its pathway.

1. Hydrolysis of galactomannan (extracellular)
   149 H2O + Galactomannan (n=600 repeat units mannose, alpha-1,4 man) → 150 Galactomannan(n=4 repeat units mannose, alpha-1,4 man)  (extracellular space)
   Genes: WP_047723020.1

2. Hydrolysis of galactomannan (extracellular)
   99 H2O + Galactomannan (n=600 repeat units mannose, alpha-1,4 man) → 100 Galactomannan(n=6 repeat units mannose, alpha-1,4 man)  (extracellular space)
   Genes: WP_047723020.1

3. Hydrolysis of galactomannan (extracellular)
   124 H2O + Galactomannan (n=600 repeat units mannose, alpha-1,4 man) → 75 Galactomannan(n=4 repeat units mannose, alpha-1,4 man) + 50 Galactomannan(n=6 repeat units mannose, alpha-1,4 man)  (extracellular space)
   Genes: WP_047723020.1